De Novo Triacylglycerol Biosynthesis TG(16:1(9Z)/22:2(13Z,16Z)/20:4(8Z,11Z,14Z,17Z)) (SMP0154601, PW156270)

Organism: Bos taurus
Category: Metabolite Pathway / Metabolic
Propagated by homology from SMP0021509

Description:
A triglyceride (TG, triacylglycerol, TAG, or triacylglyceride) is an ester derived from glycerol and three fatty acids. Triglycerides are the main constituents of body fat in humans and other animals, as well as vegetable fat. They are also present in the blood to enable the bidirectional transference of adipose fat and blood glucose from the liver, and are a major component of human skin oils. (Wikipedia) De novo biosynthesis of triglycerides is also known as the phosphatidic acid pathway, and it is mainly associated with the liver and adipose tissue. All membrane-localized enzymes are coloured dark green in the image. First, dihydroxyacetone phosphate (or glycerone phosphate) from glycolysis is used by the cytosolic enzyme glycerol-3-phosphate dehydrogenase [NAD(+)] to synthesize sn-glycerol 3-phosphate. Second, the mitochondrial outer membrane enzyme glycerol-3-phosphate acyltransferase esterifies an acyl-group to the sn-1 position of sn-glycerol 3-phosphate to form 1-acyl-sn-glycerol 3-phosphate (lysophosphatidic acid or LPA). The next three steps are localized to the endoplasmic reticulum membrane. The enzyme 1-acyl-sn-glycerol-3-phosphate acyltransferase converts LPA into phosphatidic acid (1,2-diacyl-sn-glycerol 3-phosphate) by esterifying an acyl-group to the sn-2 position of the glycerol backbone. Next, magnesium-dependent phosphatidate phosphatase catalyzes the conversion of phosphatidic acid into diacylglycerol. Last, the enzyme diacylglycerol O-acyltransferase synthesizes triacylglycerol from diacylglycerol and a fatty acyl-CoA.

Reactions among these elements:
1. Dihydroxyacetone phosphate + NADH => Glycerol 3-phosphate + NAD; enzyme: Glycerol-3-phosphate dehydrogenase [NAD(+)], cytoplasmic (GPD1)
2. Palmitoleyl-CoA + Glycerol 3-phosphate => Coenzyme A + LysoPA(16:1(9Z)/0:0); enzyme: Glycerol-3-phosphate acyltransferase (GNPAT), glycerol-3-phosphate acyltransferase
3. LysoPA(16:1(9Z)/0:0) + Docosadienoyl-CoA => Coenzyme A + PA(16:1(9Z)/22:2(13Z,16Z)); enzyme: 1-Acyl-sn-glycerol-3-phosphate acyltransferase (AGPAT1)
4. PA(16:1(9Z)/22:2(13Z,16Z)) + Water => DG(16:1(9Z)/22:2(13Z,16Z)/0:0) + Phosphate; enzyme: Phosphatidate phosphatase
5. DG(16:1(9Z)/22:2(13Z,16Z)/0:0) + Eicosatetraenoyl-CoA => TG(16:1(9Z)/22:2(13Z,16Z)/20:4(8Z,11Z,14Z,17Z)) + Coenzyme A; enzyme: Diacylglycerol O-acyltransferase

Proteins:
Glycerol-3-phosphate dehydrogenase [NAD(+)], cytoplasmic (GPD1, Q5EA88)

Metabolites:
Coenzyme A; DG(16:1(9Z)/22:2(13Z,16Z)/0:0); Dihydroxyacetone phosphate; Docosadienoyl-CoA; Eicosatetraenoyl-CoA; Glycerol 3-phosphate; Hydrogen Ion; LysoPA(16:1(9Z)/0:0); NAD; NADH; PA(16:1(9Z)/22:2(13Z,16Z)); Palmitoleyl-CoA; Phosphate; TG(16:1(9Z)/22:2(13Z,16Z)/20:4(8Z,11Z,14Z,17Z)); Water

References:
PMID 16305752, PMID 16276094, PMID 11860120, PMID 19393038, PMID 11827942, PMID 12077321